2702.149 (emmamglass/bacterialvaginosis_interactions): Citrate cycle (TCA cycle)
Organism: Gardnerella vaginalis
3 reactions and 3 genes.
The model file names no subsystems; reactions are grouped by the subsystem or pathway that their identifiers have in BiGG, VMH, KEGG or MetaCyc, so a group may be only a fragment of its pathway.
The model names genes by KEGG entries, such as ccv:CCV52592_0433. These are probably homologs, not this organism's own genes.

1. Fumarate Hydratase (rxn33856_c), EC 4.2.1.2
   L-Malate ⇌ H2O + Fumarate  (cytosol)
   Genes: ccv:CCV52592_0433

2. Complex_II (rxn30643_c), EC 1.3.5.1
   Succinate + Q ⇌ QH2 + Fumarate  (cytosol)
   Genes: gvg:HMPREF0421_20564 or gvh:HMPREF9231_0611

3. Acetyl-Coa:Oxaloacetate C-Acetyltransferase [(Pro-S)-Carboxymethyl-Forming, Adp-Phosphorylating] (rxn00257_c), EC 2.3.3.8
   Citrate + ATP + CoA ⇌ ADP + Phosphate + Acetyl-CoA + Oxaloacetate  (cytosol)